blankName (saracardoso/Metabolic_Models): Transport reactions (part 10 of 21)
Organism: Homo sapiens
4034 reactions and 586 genes.

- EPA [cytosol] <=> EPA [endoplasmic reticulum]. MAR02569, no gene assigned.
- henicosanoic acid [extracellular] => henicosanoic acid [cytosol]. MAR00308, encoded by SLC27A6 or FABP3 or SLC27A1 or CD36 or SLC27A3 or FABP2 or FABP1 or FABP7 or FABP5 or SLC27A4 or FABP6 or FABP4 or FABP12 or FABP9.
- ATP [cytosol] + H2O [cytosol] + henicosanoic acid [cytosol] => ADP [cytosol] + H+ [cytosol] + henicosanoic acid [extracellular] + Pi [cytosol]. MAR00311, encoded by ABCA1. Closed in the default model.
- lauric acid [extracellular] => lauric acid [cytosol]. MAR00187, encoded by SLC27A6 or FABP3 or SLC27A1 or CD36 or SLC27A3 or FABP2 or FABP1 or FABP7 or FABP5 or SLC27A4 or FABP6 or FABP4 or FABP12 or FABP9. PMID 12856180, 12883891, 11023036, 1554704, 18021224, 4553030, 793184, 8725559, 8781017, 12739169. Closed in the default model.
- ATP [cytosol] + H2O [cytosol] + lauric acid [cytosol] => ADP [cytosol] + H+ [cytosol] + lauric acid [extracellular] + Pi [cytosol]. MAR00190, encoded by CA12 or CA2 or CA9 or CA14 or CA6 or CA1 or NAE1 or CA3 or ABCA1 or AP1G1 or CA4 or CA7 or CA5B or CA5A or CA8 or CA13. PMID 16858612.
- lignocerate [extracellular] => lignocerate [cytosol]. MAR00330, encoded by SLC27A6 or FABP3 or SLC27A1 or CD36 or SLC27A3 or FABP2 or FABP1 or FABP7 or FABP5 or SLC27A4 or FABP6 or FABP4 or FABP12 or FABP9. PMID 12856180, 12883891, 11023036, 1554704, 18021224, 4553030, 793184, 8725559, 8781017, 12739169. Closed in the default model.
- ATP [cytosol] + H2O [cytosol] + lignocerate [cytosol] => ADP [cytosol] + H+ [cytosol] + lignocerate [extracellular] + Pi [cytosol]. MAR00335, encoded by ABCA1. PMID 16858612. Closed in the default model.
- lignocerate [extracellular] + Na+ [extracellular] => lignocerate [cytosol] + Na+ [cytosol]. MAR08946 (EC 6.2.1.-), encoded by SLC27A6 or SLC27A1 or SLC27A3 or SLC27A4. Closed in the default model.
- ATP [cytosol] + CoA [cytosol] + lignocerate [extracellular] => AMP [cytosol] + PPi [cytosol] + tetracosanoyl-CoA [cytosol]. Lignocerate Transport by FATP, encoded by SLC27A1 or SLC27A2.
- tetracosanoyl-CoA [cytosol] <=> tetracosanoyl-CoA [peroxisome]. MAR03019, encoded by ABCD1.
- ATP [cytosol] + H2O [cytosol] + tetracosanoyl-CoA [cytosol] => ADP [cytosol] + H+ [cytosol] + Pi [cytosol] + tetracosanoyl-CoA [peroxisome]. Transport of Lignocericyl Coenzyme A from Cytosol to Peroxisome., encoded by ABCD1 and ABCD2. PMID 17039367, 11248239, 18854420. Closed in the default model.
- linoleate [extracellular] => linoleate [cytosol]. MAR00396, encoded by SLC27A6 or FABP3 or SLC27A1 or CD36 or SLC27A3 or FABP2 or FABP1 or FABP7 or FABP5 or SLC27A4 or FABP6 or FABP4 or FABP12 or FABP9. PMID 12883891, 12856180, 11023036, 1554704, 18021224, 4553030, 793184, 8725559, 8781017, 12739169. Closed in the default model.
- ATP [cytosol] + H2O [cytosol] + linoleate [cytosol] => ADP [cytosol] + H+ [cytosol] + linoleate [extracellular] + Pi [cytosol]. MAR00399, encoded by ABCA1. PMID 16858612. Closed in the default model.
- ATP [cytosol] + CoA [cytosol] + linoleate [extracellular] => AMP [cytosol] + linoleoyl-CoA [cytosol] + PPi [cytosol]. Uptake of Linoleic Acid, encoded by SLC27A4. PMID 10518211, 20086080, 12856180, 26635907.
- ATP [cytosol] + H2O [cytosol] + linoleoyl-CoA [cytosol] => ADP [cytosol] + H+ [cytosol] + linoleoyl-CoA [peroxisome] + Pi [cytosol]. MAR03013, encoded by IDH3G or PDZD4 or ABCD1 or SLC6A8 or PNCK or DUSP9 or SSR4 or SRPK3 or BCAP31 or PLXNB3 or L1CAM. PMID 18619829.
- linoleoyl-CoA [cytosol] => linoleoyl-CoA [endoplasmic reticulum]. Transport Reaction (EC 2.3.1.15), no gene assigned. PMID 17466261. Closed in the default model.
- margaric acid [extracellular] => margaric acid [cytosol]. MAR00236, encoded by SLC27A6 or FABP3 or SLC27A1 or CD36 or SLC27A3 or FABP2 or FABP1 or FABP7 or FABP5 or SLC27A4 or FABP6 or FABP4 or FABP12 or FABP9.
- ATP [cytosol] + H2O [cytosol] + margaric acid [cytosol] => ADP [cytosol] + H+ [cytosol] + margaric acid [extracellular] + Pi [cytosol]. MAR00239, encoded by ABCA1. Closed in the default model.
- mead acid [extracellular] => mead acid [cytosol]. MAR00304, encoded by SLC27A6 or FABP3 or SLC27A1 or CD36 or SLC27A3 or FABP2 or FABP1 or FABP7 or FABP5 or SLC27A4 or FABP6 or FABP4 or FABP12 or FABP9.
- ATP [cytosol] + H2O [cytosol] + mead acid [cytosol] => ADP [cytosol] + H+ [cytosol] + mead acid [extracellular] + Pi [cytosol]. MAR00307, encoded by ABCA1. Closed in the default model.
- myristic acid [extracellular] => myristic acid [cytosol]. MAR00195, encoded by SLC27A6 or FABP3 or SLC27A1 or CD36 or SLC27A3 or FABP2 or FABP1 or FABP7 or FABP5 or SLC27A4 or FABP6 or FABP4 or FABP12 or FABP9. PMID 12856180, 12883891, 11023036, 1554704, 18021224, 4553030, 793184, 8725559, 8781017, 12739169. Closed in the default model.
- ATP [cytosol] + H2O [cytosol] + myristic acid [cytosol] => ADP [cytosol] + H+ [cytosol] + myristic acid [extracellular] + Pi [cytosol]. MAR00198, encoded by ABCA1. PMID 16858612. Closed in the default model.
- ATP [cytosol] + CoA [cytosol] + myristic acid [extracellular] => AMP [cytosol] + myristoyl-CoA [cytosol] + PPi [cytosol]. Uptake of Hexadecanoate, no gene assigned. PMID 10518211, 20086080, 12856180, 26635907.
- SMCFA-blood-pool => 0.125 butyrate + 0.125 decanoic acid + 0.125 heptylic acid + 0.125 hexanoic acid + 0.125 nonanoic acid + 0.125 octanoic acid + 0.125 undecylic acid + 0.125 valeric acid in the extracellular. MAR00017, no gene assigned. Closed in the default model.
- decanoic acid [extracellular] <=> decanoic acid [cytosol]. MAR00179, encoded by SLC27A6 or FABP3 or SLC27A1 or CD36 or SLC27A3 or FABP2 or FABP1 or FABP7 or FABP5 or SLC27A4 or FABP6 or FABP4 or FABP12 or FABP9. PMID 12856180, 12883891, 11023036, 1554704, 18021224, 4553030, 793184, 8725559, 8781017, 12739169.
- ATP [cytosol] + decanoic acid [cytosol] + H2O [cytosol] => ADP [cytosol] + decanoic acid [extracellular] + H+ [cytosol] + Pi [cytosol]. ATP-Binding Cassette (ABC) Tcdb:3.A.1.211.1 (EC 1.3.1.27), encoded by ABCA1. PMID 16858612. Closed in the default model.
- heptylic acid [extracellular] => heptylic acid [cytosol]. MAR00170, encoded by SLC27A6 or FABP3 or SLC27A1 or CD36 or SLC27A3 or FABP2 or FABP1 or FABP7 or FABP5 or SLC27A4 or FABP6 or FABP4 or FABP12 or FABP9. Closed in the default model.
- hexanoic acid [extracellular] <=> hexanoic acid [cytosol]. MAR00167, encoded by SLC27A6 or FABP3 or SLC27A1 or CD36 or SLC27A3 or FABP2 or FABP1 or FABP7 or FABP5 or SLC27A4 or FABP6 or FABP4 or FABP12 or FABP9.
- nonanoic acid [extracellular] => nonanoic acid [cytosol]. MAR00176, encoded by SLC27A6 or FABP3 or SLC27A1 or CD36 or SLC27A3 or FABP2 or FABP1 or FABP7 or FABP5 or SLC27A4 or FABP6 or FABP4 or FABP12 or FABP9. Closed in the default model.
- octanoic acid [extracellular] <=> octanoic acid [cytosol]. MAR00173, encoded by SLC27A6 or FABP3 or SLC27A1 or CD36 or SLC27A3 or FABP2 or FABP1 or FABP7 or FABP5 or SLC27A4 or FABP6 or FABP4 or FABP12 or FABP9.
- undecylic acid [extracellular] => undecylic acid [cytosol]. MAR00183, encoded by SLC27A6 or FABP3 or SLC27A1 or CD36 or SLC27A3 or FABP2 or FABP1 or FABP7 or FABP5 or SLC27A4 or FABP6 or FABP4 or FABP12 or FABP9. Closed in the default model.
- valeric acid [extracellular] <=> valeric acid [cytosol]. MAR00164, encoded by SLC27A6 or FABP3 or SLC27A1 or CD36 or SLC27A3 or FABP2 or FABP1 or FABP7 or FABP5 or SLC27A4 or FABP6 or FABP4 or FABP12 or FABP9.
- phytanic acid [extracellular] => phytanic acid [cytosol]. MAR00440, no gene assigned.
- phytanic acid [cytosol] => phytanic acid [peroxisome]. MAR03478, no gene assigned.
- ATP [cytosol] + bile-PC pool [cytosol] + H2O [cytosol] => ADP [cytosol] + bile-PC pool [extracellular] + H+ [cytosol] + Pi [cytosol]. MAR00470, encoded by ABCB4. PMID 12663868, 16622704, 17404808. Closed in the default model.
- glucosylceramide pool [cytosol] <=> glucosylceramide pool [extracellular]. MAR00770, encoded by GLTP.
- ATP [Golgi apparatus] + glucosylceramide pool [extracellular] + H2O [Golgi apparatus] => ADP [Golgi apparatus] + glucosylceramide pool [Golgi apparatus] + H+ [Golgi apparatus] + Pi [Golgi apparatus]. Endocytosis of Glucosylceramide, no gene assigned. Closed in the default model.
- glucosylceramide pool [Golgi apparatus] => glucosylceramide pool [extracellular]. Vesicle Transport of Glucosylceramide from Golgi to Extracellular, no gene assigned. Closed in the default model.
- ATP [lysosome] + glucosylceramide pool [extracellular] + H2O [lysosome] => ADP [lysosome] + glucosylceramide pool [lysosome] + H+ [lysosome] + Pi [lysosome]. Endocytosis of Glucosylceramide, no gene assigned. Closed in the default model.
- sphingosine-1-phosphate [cytosol] <=> sphingosine-1-phosphate [extracellular]. MAR00782, no gene assigned.
- D-lactate [extracellular] + H+ [extracellular] => D-lactate [cytosol] + H+ [cytosol]. MAR03858, encoded by SLC16A8 or SLC16A6 or SLC16A7 or SLC16A3 or SLC16A1 or SLC16A4 or SLC16A5.
- D-lactate [cytosol] + H+ [cytosol] <=> D-lactate [mitochondria] + H+ [mitochondria]. MAR08513, encoded by SLC16A1.
- O2- [cytosol] <=> O2- [extracellular]. MAR03959, no gene assigned.
- ATP + H2O => ADP + H+ + Pi in the cytosol. MAR03964, no gene assigned. Closed in the default model.
- pyridoxal [cytosol] <=> pyridoxal [extracellular]. MAR04062, no gene assigned. PMID 14977409, 4469603.
- pyridoxal-phosphate [cytosol] <=> pyridoxal-phosphate [extracellular]. MAR04063, no gene assigned. PMID 14977409.
- xanthurenate [cytosol] <=> xanthurenate [extracellular]. MAR04249, no gene assigned. PMID 18124509, 6027578.
- methylimidazoleacetic acid [cytosol] <=> methylimidazoleacetic acid [extracellular]. MAR04432, no gene assigned.
- adenine [cytosol] <=> adenine [extracellular]. MAR04847, encoded by SLC29A2. PMID 12838422, 168203, 3728675, 8438778, 12006583, 14747464, 16595656, 17187757, 17279066, 6778226, 7479738, 7419607, 1260500.
- hypoxanthine [cytosol] <=> hypoxanthine [extracellular]. MAR04848, encoded by SLC29A2. PMID 12838422, 168203, 3728675, 8438778, 12006583, 14747464, 16595656, 17187757, 17279066, 6778226, 7479738, 7419607, 1260500.
- NH3 [cytosol] => NH3 [extracellular]. MAR04873, encoded by RHAG. PMID 3888072. Closed in the default model.
- uracil [cytosol] <=> uracil [extracellular]. MAR04882, encoded by SLC29A2. PMID 12838422, 168203, 3728675, 8438778, 12006583, 14747464, 16595656, 17187757, 17279066, 6778226, 7479738, 7419607, 1260500.
- H2O [cytosol] => H2O [extracellular]. MAR04885, encoded by AQP6 or SLC5A1 or AQP8 or AQP10 or AQP5 or AQP7 or AQP3 or AQP2 or AQP4 or AQP1 or AQP7B. PMID 3888072, 4684694. Closed in the default model.
- O2 [cytosol] <=> O2 [extracellular]. MAR04896, no gene assigned.
- 3 Na+ [extracellular] + Pi [extracellular] => 3 Na+ [cytosol] + Pi [cytosol]. MAR04910, encoded by SLC17A2 or SLC17A3 or SLC17A1 or SLC34A1 or SLC17A4 or SLC34A2. PMID 12750889, 12759754, 12806205, 12811560. Closed in the default model.
- 3 Na+ [extracellular] + 2 Pi [extracellular] => 3 Na+ [cytosol] + 2 Pi [cytosol]. MAR04911, encoded by SLC20A1 or SLC20A2.
- 2 Na+ [extracellular] + Pi [extracellular] => 2 Na+ [cytosol] + Pi [cytosol]. MAR04912, encoded by SLC20A1 or SLC20A2 or SLC34A3.
- CO2 [cytosol] <=> CO2 [extracellular]. MAR04919, no gene assigned. PMID 3888072, 911815.
- 3 Na+ [extracellular] + succinate [extracellular] => 3 Na+ [cytosol] + succinate [cytosol]. MAR04938, encoded by SLC13A3. PMID 12739168, 12915942. Closed in the default model.
- 2 Na+ [extracellular] + succinate [extracellular] => 2 Na+ [cytosol] + succinate [cytosol]. MAR04939, encoded by SLC13A2.
- UTP [cytosol] <=> UTP [extracellular]. MAR04947, no gene assigned. PMID 179827, 9305892.
- acetaldehyde [cytosol] <=> acetaldehyde [extracellular]. MAR04948, no gene assigned.
- urea [cytosol] => urea [extracellular]. MAR04949, encoded by AQP9 or SLC14A2 or SLC14A1. PMID 10505683, 10747366, 11546670, 12571750, 12856182, 8514890, 9124577. Closed in the default model.
- H2O [cytosol] + urea [cytosol] <=> H2O [extracellular] + urea [extracellular]. MAR08861, encoded by SLC14A2 or SLC14A1.
- nicotinamide [cytosol] <=> nicotinamide [extracellular]. MAR04969, no gene assigned. PMID 17928533.
- thymine [cytosol] <=> thymine [extracellular]. MAR04980, encoded by SLC29A2. PMID 12838422, 168203, 3728675, 8438778, 12006583, 14747464, 16595656, 17187757, 17279066, 6778226, 7479738, 7419607, 1260500.
- guanine [cytosol] <=> guanine [extracellular]. MAR04985, encoded by SLC29A2. PMID 12838422, 168203, 3728675, 8438778, 12006583, 14747464, 16595656, 17187757, 17279066, 6778226, 7479738, 7419607, 1260500.
- H2S [cytosol] <=> H2S [extracellular]. MAR04990, no gene assigned.
- pyridoxine [cytosol] <=> pyridoxine [extracellular]. MAR04993, no gene assigned. PMID 14977409.
- spermidine [cytosol] <=> spermidine [extracellular]. MAR04994, encoded by SLC22A1. PMID 1526979.
- glucosamine [extracellular] => glucosamine [cytosol]. MAR04996, encoded by SLC2A1 or SLC2A2 or SLC2A4. PMID 12750891.
- ethanol [cytosol] <=> ethanol [extracellular]. MAR05000, no gene assigned.
- ribitol [cytosol] <=> ribitol [extracellular]. MAR05002, no gene assigned. PMID 15234337.
- bilirubin [extracellular] + Na+ [extracellular] => bilirubin [cytosol] + Na+ [cytosol]. MAR05005, encoded by CP. PMID 11023036, 1554704, 18021224, 4553030, 8725559. Closed in the default model.
- NO [cytosol] <=> NO [extracellular]. MAR05009, no gene assigned.
- pyridoxamine [cytosol] <=> pyridoxamine [extracellular]. MAR05010, no gene assigned. PMID 14977409.
- methylglyoxal [cytosol] <=> methylglyoxal [extracellular]. MAR05011, no gene assigned.
- D-3-amino-isobutanoate [cytosol] => D-3-amino-isobutanoate [extracellular]. MAR05020, no gene assigned.
- NH4+ [cytosol] => NH4+ [extracellular]. MAR05023, encoded by RHAG. Closed in the default model.
- albumin [cytosol] => albumin [extracellular]. MAR05198, no gene assigned. PMID 15843442, 2396980, 3578517, 9160046. Closed in the default model.
- albumin [extracellular] => albumin [lysosome]. MAR05197, no gene assigned. PMID 15843442, 2396980, 3578517, 9160046. Closed in the default model.
- antichymotrypsin [cytosol] => antichymotrypsin [extracellular]. MAR05200, no gene assigned. Closed in the default model.
- antichymotrypsin [extracellular] => antichymotrypsin [lysosome]. MAR05199, no gene assigned. Closed in the default model.
- antitrypsin [cytosol] => antitrypsin [extracellular]. MAR05202, no gene assigned. PMID 12023832, 15843442, 2396980, 3578517, 7544533, 9160046. Closed in the default model.
- antitrypsin [extracellular] => antitrypsin [lysosome]. MAR05201, no gene assigned. PMID 12023832, 15843442, 2396980, 3578517, 7544533, 9160046. Closed in the default model.
- apoA1 [cytosol] => apoA1 [extracellular]. MAR05206, no gene assigned. PMID 15976321, 16680030. Closed in the default model.
- apoA1 [extracellular] => apoA1 [lysosome]. MAR05204, no gene assigned. PMID 12006608. Closed in the default model.
- fibrinogen [cytosol] => fibrinogen [extracellular]. MAR05213, no gene assigned. PMID 10766195, 11460506, 18676163, 2695254. Closed in the default model.
- fibrinogen [extracellular] => fibrinogen [lysosome]. MAR05212, no gene assigned. PMID 10766195, 11460506, 18676163, 2695254. Closed in the default model.
- haptoglobin [cytosol] => haptoglobin [extracellular]. MAR05215, no gene assigned. Closed in the default model.
- haptoglobin [extracellular] => haptoglobin [lysosome]. MAR05214, no gene assigned. Closed in the default model.
- plasminogen [cytosol] => plasminogen [extracellular]. MAR05216, no gene assigned. Closed in the default model.
- plasminogen [extracellular] => plasminogen [lysosome]. MAR05217, no gene assigned. Closed in the default model.
- prothrombin [cytosol] => prothrombin [extracellular]. MAR05219, no gene assigned. Closed in the default model.
- prothrombin [extracellular] => prothrombin [lysosome]. MAR05218, no gene assigned. Closed in the default model.
- MAM00186c [cytosol] <=> MAM00186s [extracellular]. MAR05221, no gene assigned.
- MAM00186s [extracellular] => MAM00186l [lysosome]. MAR05220, no gene assigned. Closed in the default model.
- LPL [cytosol] => LPL [extracellular]. MAR05231, no gene assigned. Closed in the default model.
- HDL remnant [extracellular] => HDL remnant [lysosome]. MAR05232, no gene assigned. Closed in the default model.
- HDL [endoplasmic reticulum] => HDL [extracellular]. MAR05236, no gene assigned. Closed in the default model.
- LDL remnant [extracellular] => LDL remnant [lysosome]. MAR05237, no gene assigned.
- LDL [endoplasmic reticulum] => LDL [extracellular]. MAR05240, no gene assigned. Closed in the default model.
- chylomicron remnant [extracellular] => chylomicron remnant [lysosome]. MAR05246, encoded by LDLR. Closed in the default model.
- ATP [cytosol] + H2O [cytosol] + K+ [extracellular] + Na+ [cytosol] => ADP [cytosol] + H+ [cytosol] + K+ [cytosol] + Na+ [extracellular] + Pi [cytosol]. MAR05295 (EC 3.6.3.9), encoded by (ATP1B4 and FXYD2 and ATP1A1) or (ATP1A2 and ATP1B2 and FXYD2) or (ATP1A2 and ATP1B3 and FXYD2) or (ATP1B4 and ATP1A3 and FXYD2) or (ATP1A3 and FXYD2 and ATP1B1) or (ATP1A3 and ATP1B2 and FXYD2) or (ATP1B3 and ATP1A3 and FXYD2) or (ATP1B4 and ATP1A4 and FXYD2) or (ATP1A4 and FXYD2 and ATP1B1) or (ATP1B2 and ATP1A4 and FXYD2) or (ATP1B3 and ATP1A4 and FXYD2) or (FXYD2 and ATP1B1 and ATP1A1) or (ATP1B2 and FXYD2 and ATP1A1) or (ATP1B3 and FXYD2 and ATP1A1) or (ATP1A2 and ATP1B4 and FXYD2) or (ATP1A2 and FXYD2 and ATP1B1). PMID 2835623, 6258180. Closed in the default model.
- methanol [cytosol] <=> methanol [extracellular]. MAR05296, no gene assigned.
- ATP [cytosol] <=> ATP [extracellular]. MAR05303, no gene assigned. PMID 10913128, 11147574, 11557556, 12269403, 14613890, 15210701, 15958381, 17124168, 179827, 18697206, 3031070, 3244197, 9305892.
- H+ [extracellular] + Pi [extracellular] => H+ [cytosol] + Pi [cytosol]. MAR05413, encoded by SLC20A1 or SLC20A2.
- ATP [cytosol] + H2O [cytosol] + 2 K+ [extracellular] + 3 Na+ [cytosol] => ADP [cytosol] + H+ [cytosol] + 2 K+ [cytosol] + 3 Na+ [extracellular] + Pi [cytosol]. MAR05429, encoded by (ATP1B4 and FXYD2 and ATP1A1) or (ATP1A2 and ATP1B2 and FXYD2) or (ATP1A2 and ATP1B3 and FXYD2) or (ATP1B4 and ATP1A3 and FXYD2) or (ATP1A3 and FXYD2 and ATP1B1) or (ATP1A3 and ATP1B2 and FXYD2) or (ATP1B3 and ATP1A3 and FXYD2) or (ATP1B4 and ATP1A4 and FXYD2) or (ATP1A4 and FXYD2 and ATP1B1) or (ATP1B2 and ATP1A4 and FXYD2) or (ATP1B3 and ATP1A4 and FXYD2) or (FXYD2 and ATP1B1 and ATP1A1) or (ATP1B2 and FXYD2 and ATP1A1) or (ATP1B3 and FXYD2 and ATP1A1) or (ATP1A2 and ATP1B4 and FXYD2) or (ATP1A2 and FXYD2 and ATP1B1). Closed in the default model.
- H+ [cytosol] + Na+ [extracellular] => H+ [extracellular] + Na+ [cytosol]. MAR05430, encoded by SLC9A3 or SLC9A1 or SLC9A2 or SLC9A5 or SLC9A4 or SLC9A9. Closed in the default model.
- K+ [cytosol] => K+ [extracellular]. MAR05433, encoded by (ABCC8 and KCNJ8) or (ABCC9 and KCNJ8) or (ABCC8 and KCNJ11) or (ABCC9 and KCNJ11). Closed in the default model.
- 2 Na+ [extracellular] + taurolithocholate [extracellular] => 2 Na+ [cytosol] + taurolithocholate [cytosol]. MAR05435, encoded by SLC10A1 or SLC10A2. PMID 11076396, 11819755, 17404808, 6384004. Closed in the default model.
- glycolithocholate [extracellular] + 2 Na+ [extracellular] => glycolithocholate [cytosol] + 2 Na+ [cytosol]. MAR05436, encoded by SLC10A1 or SLC10A2. PMID 11076396, 11819755, 17404808, 6384004.
- 2 Na+ [extracellular] + tauroursodeoxycholate [extracellular] => 2 Na+ [cytosol] + tauroursodeoxycholate [cytosol]. MAR05437, encoded by SLC10A1 or SLC10A2. PMID 11076396, 11819755, 17404808, 6384004. Closed in the default model.
- glycoursodeoxycholate [extracellular] + 2 Na+ [extracellular] => glycoursodeoxycholate [cytosol] + 2 Na+ [cytosol]. MAR05438, encoded by SLC10A1 or SLC10A2. PMID 11076396, 11819755, 17404808, 6384004. Closed in the default model.
- bilirubin [extracellular] => bilirubin [cytosol]. MAR05440, no gene assigned. PMID 12883891, 12856180, 11023036, 1554704, 18021224, 4553030, 793184, 8725559, 8781017, 12739169. Closed in the default model.
- citrate [extracellular] + H+ [extracellular] => citrate [cytosol] + H+ [cytosol]. MAR05993, no gene assigned. Closed in the default model.
- citrate [extracellular] + Na+ [extracellular] => citrate [cytosol] + Na+ [cytosol]. MAR05994, encoded by SLC13A2 or SLC13A5. Closed in the default model.
- citrate [extracellular] + 2 Na+ [extracellular] => citrate [cytosol] + 2 Na+ [cytosol]. MAR05995, encoded by SLC13A2. Closed in the default model.
- citrate [extracellular] + 3 Na+ [extracellular] => citrate [cytosol] + 3 Na+ [cytosol]. MAR05996, encoded by SLC7A6 or SLC13A3. PMID 12739168, 12915942. Closed in the default model.
- citrate [extracellular] + 4 Na+ [extracellular] => citrate [cytosol] + 4 Na+ [cytosol]. MAR05997, encoded by SLC13A5. PMID 12915942.
- Na+ [extracellular] + Pi [extracellular] => Na+ [cytosol] + Pi [cytosol]. MAR06057, encoded by SLC17A1. PMID 12811560. Closed in the default model.
- prostaglandin F2alpha [extracellular] => prostaglandin F2alpha [cytosol]. MAR06247, encoded by SLC22A2 or SLC22A3 or SLCO2A1 or SLC22A1. PMID 12883891, 12856180, 11023036, 1554704, 18021224, 4553030, 793184, 8725559, 8781017, 12739169. Closed in the default model.
- 20-hydroxy-arachidonate [cytosol] => 20-hydroxy-arachidonate [extracellular]. MAR06252, no gene assigned. PMID 12883891, 12856180, 11023036, 1554704, 18021224, 4553030, 793184, 8725559, 8781017, 12739169. Closed in the default model.
- prostaglandin D2 [extracellular] => prostaglandin D2 [cytosol]. MAR06266, encoded by SLCO2A1. PMID 12883891, 12856180, 11023036, 1554704, 18021224, 4553030, 793184, 8725559, 8781017, 12739169. Closed in the default model.
- ATP [cytosol] + H2O [cytosol] + lipoic acid [extracellular] + 2 Na+ [extracellular] => ADP [cytosol] + H+ [cytosol] + lipoic acid [cytosol] + 2 Na+ [cytosol] + Pi [cytosol]. MAR06406, encoded by SLC5A6. PMID 16415531. Closed in the default model.
- alpha-tocotrienol [cytosol] <=> alpha-tocotrienol [extracellular]. MAR06424, no gene assigned.
- gamma-tocotrienol [extracellular] => gamma-tocotrienol [cytosol]. MAR06439, no gene assigned. Closed in the default model.
- gamma-tocotrienol [cytosol] => gamma-tocotrienol [endoplasmic reticulum]. MAR06440, no gene assigned. Closed in the default model.
- gamma-tocopherol [cytosol] <=> gamma-tocopherol [extracellular]. MAR06462, no gene assigned.
- alpha-tocopherol [cytosol] <=> alpha-tocopherol [extracellular]. MAR06474, encoded by NPC1L1 and SCARB1.
- FAD [cytosol] <=> FAD [extracellular]. MAR06512, encoded by MTREX or PHPT1 or MTMR1 or PLPP1 or TRNT1 or MTMR2 or SGPP1 or MTMR6 or PLPP2 or PLPP3 or SGPP2. PMID 14977409, 17466261.
- hydrogen-cyanide [cytosol] <=> hydrogen-cyanide [extracellular]. MAR06516, no gene assigned.
- retinol [extracellular] => retinol [cytosol]. MAR06628, encoded by (RBP1 and STRA6 and RBP4) or (RBP2 and STRA6 and RBP4).
- retinol [cytosol] <=> retinol [endoplasmic reticulum]. MAR06629, no gene assigned.
- benzo[a]pyrene [extracellular] => benzo[a]pyrene [cytosol]. MAR07109, no gene assigned. Closed in the default model.
- naphthalene [extracellular] => naphthalene [cytosol]. MAR07111, no gene assigned. Closed in the default model.
- aflatoxin B1 [extracellular] => aflatoxin B1 [cytosol]. MAR07113, no gene assigned. Closed in the default model.
- trichloroethene [extracellular] => trichloroethene [cytosol]. MAR07115, no gene assigned. Closed in the default model.
- bromobenzene [extracellular] => bromobenzene [cytosol]. MAR07117, no gene assigned. Closed in the default model.
- 7,12-dimethylbenz[a]anthracene [extracellular] => 7,12-dimethylbenz[a]anthracene [cytosol]. MAR07119, no gene assigned. Closed in the default model.
- 4-(n-nitrosomethylamino)-1-(3-pyridyl)-1-butanone [extracellular] => 4-(n-nitrosomethylamino)-1-(3-pyridyl)-1-butanone [cytosol]. MAR07121, no gene assigned. Closed in the default model.
- 1-nitronaphthalene [extracellular] => 1-nitronaphthalene [cytosol]. MAR07123, no gene assigned. Closed in the default model.
- 1,1-dichloroethylene [extracellular] => 1,1-dichloroethylene [cytosol]. MAR07125, no gene assigned. Closed in the default model.
- 1,2-dibromoethane [extracellular] => 1,2-dibromoethane [cytosol]. MAR07127, no gene assigned. Closed in the default model.
- heparan sulfate proteoglycan [Golgi apparatus] => heparan sulfate proteoglycan [extracellular]. MAR07223, no gene assigned.
- heparan sulfate proteoglycan [extracellular] => heparan sulfate proteoglycan [lysosome]. MAR07224, no gene assigned.
- xylitol [cytosol] <=> xylitol [extracellular]. MAR07253, no gene assigned.
- keratan sulfate I [Golgi apparatus] => keratan sulfate I [extracellular]. MAR07372, no gene assigned. Closed in the default model.
- keratan sulfate I [extracellular] => keratan sulfate I [lysosome]. MAR07374, no gene assigned.
- keratan sulfate II (core 2-linked) [Golgi apparatus] => keratan sulfate II (core 2-linked) [extracellular]. MAR07453, no gene assigned. Closed in the default model.
- keratan sulfate II (core 2-linked) [extracellular] => keratan sulfate II (core 2-linked) [lysosome]. MAR07454, no gene assigned.
- keratan sulfate II (core 4-linked) [Golgi apparatus] => keratan sulfate II (core 4-linked) [extracellular]. MAR07482, no gene assigned. Closed in the default model.
- keratan sulfate II (core 4-linked) [extracellular] => keratan sulfate II (core 4-linked) [lysosome]. MAR07483, no gene assigned.
- chondroitin sulfate A (GalNAc4S-GlcA) proteoglycan [Golgi apparatus] => chondroitin sulfate A (GalNAc4S-GlcA) proteoglycan [extracellular]. MAR07499, encoded by SLC29A2. Closed in the default model.
- chondroitin sulfate A (GalNAc4S-GlcA) proteoglycan [extracellular] => chondroitin sulfate A (GalNAc4S-GlcA) proteoglycan [lysosome]. MAR07500, no gene assigned.
- chondroitin sulfate B - dermatan sulfate (IdoA2S-GalNAc4S) proteoglycan [Golgi apparatus] => chondroitin sulfate B - dermatan sulfate (IdoA2S-GalNAc4S) proteoglycan [extracellular]. MAR07511, no gene assigned. Closed in the default model.
- chondroitin sulfate B - dermatan sulfate (IdoA2S-GalNAc4S) proteoglycan [extracellular] => chondroitin sulfate B - dermatan sulfate (IdoA2S-GalNAc4S) proteoglycan [lysosome]. MAR07512, no gene assigned.
- chondroitin sulfate C (GalNAc6S-GlcA) proteoglycan [Golgi apparatus] => chondroitin sulfate C (GalNAc6S-GlcA) proteoglycan [extracellular]. MAR07523, no gene assigned. Closed in the default model.
- chondroitin sulfate C (GalNAc6S-GlcA) proteoglycan [extracellular] => chondroitin sulfate C (GalNAc6S-GlcA) proteoglycan [lysosome]. MAR07524, no gene assigned.
- chondroitin sulfate D (GlcNAc6S-GlcA2S) proteoglycan [Golgi apparatus] => chondroitin sulfate D (GlcNAc6S-GlcA2S) proteoglycan [extracellular]. MAR07539, no gene assigned. Closed in the default model.
- chondroitin sulfate D (GlcNAc6S-GlcA2S) proteoglycan [extracellular] => chondroitin sulfate D (GlcNAc6S-GlcA2S) proteoglycan [lysosome]. MAR07540, no gene assigned.
- chondroitin sulfate E (GalNAc4,6diS-GlcA) proteoglycan [Golgi apparatus] => chondroitin sulfate E (GalNAc4,6diS-GlcA) proteoglycan [extracellular]. MAR07555, no gene assigned.
- chondroitin sulfate E (GalNAc4,6diS-GlcA) proteoglycan [extracellular] => chondroitin sulfate E (GalNAc4,6diS-GlcA) proteoglycan [lysosome]. MAR07556, no gene assigned.
- PA6 [Golgi apparatus] => PA6 [extracellular]. MAR07579, no gene assigned. Closed in the default model.
- PA6 [extracellular] => PA6 [lysosome]. MAR07581, no gene assigned. Closed in the default model.
- n2m2nmasn [Golgi apparatus] <=> n2m2nmasn [extracellular]. MAR07583, no gene assigned.
- n2m2nmasn [extracellular] => n2m2nmasn [lysosome]. MAR07584, no gene assigned.
- 2-acetyl-1-alkyl-sn-glycero-3-phosphocholine [cytosol] <=> 2-acetyl-1-alkyl-sn-glycero-3-phosphocholine [extracellular]. MAR07608, no gene assigned.
- 1-organyl-2-lyso-sn-glycero-3-phosphocholine [cytosol] => 1-organyl-2-lyso-sn-glycero-3-phosphocholine [extracellular]. MAR07609, no gene assigned. Closed in the default model.
- 3 5-hydroxy-L-tryptophan [cytosol] + 2 ATP [cytosol] + 2 H2O [cytosol] => 3 5-hydroxy-L-tryptophan [extracellular] + 2 ADP [cytosol] + 2 H+ [cytosol] + 2 Pi [cytosol]. MAR07634, encoded by SLC18A1 or SLC18A2.
- 3 adrenaline [cytosol] + 2 ATP [cytosol] + 2 H2O [cytosol] => 2 ADP [cytosol] + 3 adrenaline [extracellular] + 2 H+ [cytosol] + 2 Pi [cytosol]. MAR07635, encoded by SLC18A1 or SLC18A2.
- 1-methylnicotinamide [cytosol] + ATP [cytosol] + H2O [cytosol] => 1-methylnicotinamide [extracellular] + ADP [cytosol] + H+ [cytosol] + Pi [cytosol]. MAR07679, no gene assigned. Closed in the default model.
- 1-methylnicotinamide [cytosol] <=> 1-methylnicotinamide [extracellular]. MAR09618, encoded by SLC22A2 or SLC22A1.
- cys-gly [extracellular] + 2 H+ [extracellular] => cys-gly [cytosol] + 2 H+ [cytosol]. MAR07680, encoded by SLC15A1 or SLC15A2. Closed in the default model.
- PNP [cytosol] => PNP [extracellular]. MAR07690, no gene assigned. Closed in the default model.
- ATP [cytosol] + cAMP [cytosol] + H2O [cytosol] => ADP [cytosol] + cAMP [extracellular] + H+ [cytosol] + Pi [cytosol]. MAR07691, encoded by ABCC5 or ABCC11 or ABCC4.
- ATP [cytosol] + cGMP [cytosol] + H2O [cytosol] => ADP [cytosol] + cGMP [extracellular] + H+ [cytosol] + Pi [cytosol]. MAR07692, encoded by ABCC5 or ABCC11 or ABCC4.
- heme [cytosol] => heme [extracellular]. MAR07735, encoded by SLC46A1. PMID 17129779. Closed in the default model.
- NAD+ [cytosol] => NAD+ [extracellular]. MAR07774, no gene assigned.
- ADP [cytosol] => ADP [extracellular]. MAR07781, no gene assigned.
- CTP [cytosol] => CTP [extracellular]. MAR07787, no gene assigned. Closed in the default model.
- CO [cytosol] <=> CO [extracellular]. MAR07798, no gene assigned.
- ethanolamine [cytosol] <=> ethanolamine [extracellular]. MAR07896, no gene assigned.
- ITP [cytosol] <=> ITP [extracellular]. MAR07898, no gene assigned.
- dITP [cytosol] <=> dITP [extracellular]. MAR07900, no gene assigned.
- malonate [cytosol] => malonate [extracellular]. MAR07903, no gene assigned. Closed in the default model.
- Na+ [extracellular] + selenate [extracellular] => Na+ [cytosol] + selenate [cytosol]. MAR07904, encoded by SLC13A1.
- ADP-ribose [cytosol] <=> ADP-ribose [extracellular]. MAR07905, encoded by CD38.
- dihydroneopterin [cytosol] => dihydroneopterin [extracellular]. MAR07906, no gene assigned. Closed in the default model.
- 6beta-hydroxytestosterone [cytosol] => 6beta-hydroxytestosterone [extracellular]. MAR07961, no gene assigned. Closed in the default model.
- ATP [cytosol] + estrone-glucuronide [cytosol] + H2O [cytosol] => ADP [cytosol] + estrone-glucuronide [extracellular] + H+ [cytosol] + Pi [cytosol]. MAR07964, encoded by ABCC3. Closed in the default model.
- androsterone-glucuronide [cytosol] + ATP [cytosol] + H2O [cytosol] => ADP [cytosol] + androsterone-glucuronide [extracellular] + H+ [cytosol] + Pi [cytosol]. MAR07967, encoded by ABCC1.
- 5alpha-dihydrotestosterone-sulfate [cytosol] => 5alpha-dihydrotestosterone-sulfate [extracellular]. MAR07975, no gene assigned. Closed in the default model.
- testosterone sulfate [cytosol] => testosterone sulfate [extracellular]. MAR07979, no gene assigned. Closed in the default model.
- ATP [cytosol] + etiocholan-3alpha-ol-17-one 3-glucuronide [cytosol] + H2O [cytosol] => ADP [cytosol] + etiocholan-3alpha-ol-17-one 3-glucuronide [extracellular] + H+ [cytosol] + Pi [cytosol]. MAR07982, encoded by ABCC1.
- 16-glucuronide-estriol [cytosol] + ATP [cytosol] + H2O [cytosol] => 16-glucuronide-estriol [extracellular] + ADP [cytosol] + H+ [cytosol] + Pi [cytosol]. MAR07986, encoded by ABCC1. Closed in the default model.
- 5alpha-dihydrotestosterone-glucuronide [cytosol] + ATP [cytosol] + H2O [cytosol] => 5alpha-dihydrotestosterone-glucuronide [extracellular] + ADP [cytosol] + H+ [cytosol] + Pi [cytosol]. MAR07990, encoded by ABCC1. Closed in the default model.
- vitamin D2 [cytosol] <=> vitamin D2 [extracellular]. MAR07994, no gene assigned.
- 25-hydroxyvitamin D2 [cytosol] <=> 25-hydroxyvitamin D2 [extracellular]. MAR07997, no gene assigned.
- calcidiol [cytosol] <=> calcidiol [extracellular]. MAR08010, no gene assigned.
- [protein]-L-lysine [cytosol] <=> [protein]-L-lysine [extracellular]. MAR08023, no gene assigned.
- [protein]-L-lysine [extracellular] <=> [protein]-L-lysine [nucleus]. Peptide (Lysine) Nuclear Transport via Diffusion (EC 3.1.4.17), no gene assigned.
- debrisoquin [cytosol] <=> debrisoquin [extracellular]. MAR08031, encoded by SLC22A2.
- 4-hydroxy-debrisoquine [cytosol] <=> 4-hydroxy-debrisoquine [extracellular]. MAR08033, no gene assigned.
- 4-nitrocatechol [cytosol] => 4-nitrocatechol [extracellular]. MAR08035, no gene assigned. Closed in the default model.
- coumarin [cytosol] => coumarin [extracellular]. MAR08039, no gene assigned. Closed in the default model.
- umbelliferone [cytosol] => umbelliferone [extracellular]. MAR08041, no gene assigned. Closed in the default model.
- antipyrine [cytosol] => antipyrine [extracellular]. MAR08042, no gene assigned. Closed in the default model.
- edaravone [cytosol] => edaravone [extracellular]. MAR08044, no gene assigned. Closed in the default model.
- omeprazole [cytosol] <=> omeprazole [extracellular]. MAR08045, no gene assigned.
- 5-hydroxy-omeprazole [cytosol] <=> 5-hydroxy-omeprazole [extracellular]. MAR08047, no gene assigned.
- paclitaxel [cytosol] => paclitaxel [extracellular]. MAR08048, no gene assigned. Closed in the default model.
- 6-hydroxypaclitaxel [cytosol] => 6-hydroxypaclitaxel [extracellular]. MAR08050, no gene assigned. Closed in the default model.
- tolbutamide [cytosol] => tolbutamide [extracellular]. MAR08051, no gene assigned. Closed in the default model.
- 4-hydroxy-tolbutamide [cytosol] => 4-hydroxy-tolbutamide [extracellular]. MAR08053, no gene assigned. Closed in the default model.
- nifedipine [cytosol] => nifedipine [extracellular]. MAR08054, no gene assigned. Closed in the default model.
- hydroxy-nifedipine [cytosol] => hydroxy-nifedipine [extracellular]. MAR08056, no gene assigned. Closed in the default model.
- ebastine [cytosol] => ebastine [extracellular]. MAR08057, no gene assigned. Closed in the default model.
- hydroxylated-ebastine [cytosol] => hydroxylated-ebastine [extracellular]. MAR08061, no gene assigned. Closed in the default model.
- deoxyribose [cytosol] => deoxyribose [extracellular]. MAR08073, no gene assigned. Closed in the default model.
- 2-methylcitrate [cytosol] <=> 2-methylcitrate [extracellular]. MAR08079, no gene assigned.
- 3,4-dihydroxyphenylethyleneglycol [cytosol] <=> 3,4-dihydroxyphenylethyleneglycol [extracellular]. MAR08080, no gene assigned.
- norepinephrine sulfate [cytosol] => norepinephrine sulfate [extracellular]. MAR08095, no gene assigned.
- 4-nitrophenyl-sulfate [cytosol] => 4-nitrophenyl-sulfate [extracellular]. MAR08101, no gene assigned. Closed in the default model.
- 4-pyridoxate [cytosol] + ATP [cytosol] + H2O [cytosol] => 4-pyridoxate [extracellular] + ADP [cytosol] + H+ [cytosol] + Pi [cytosol]. MAR08103, no gene assigned.
- 5-alpha-dihydrotestosterone [cytosol] <=> 5-alpha-dihydrotestosterone [extracellular]. MAR08104, no gene assigned.
- gal-glcnac-gal-globoside [cytosol] => gal-glcnac-gal-globoside [extracellular]. MAR08154, no gene assigned. Closed in the default model.
- sialyl(1,3)-sialyl(2,6)-galactosylgloboside [cytosol] => sialyl(1,3)-sialyl(2,6)-galactosylgloboside [extracellular]. MAR08158, no gene assigned. Closed in the default model.
- sialyl(2,3)-sialyl(2,6)-galactosylgloboside [cytosol] => sialyl(2,3)-sialyl(2,6)-galactosylgloboside [extracellular]. MAR08161, no gene assigned. Closed in the default model.
- disialylgalactosylgloboside [cytosol] <=> disialylgalactosylgloboside [extracellular]. MAR08164, no gene assigned.
- digalactosylceramidesulfate [cytosol] => digalactosylceramidesulfate [extracellular]. MAR08214, no gene assigned. Closed in the default model.
- fucosyl-galactosylgloboside [cytosol] => fucosyl-galactosylgloboside [extracellular]. MAR08223, no gene assigned. Closed in the default model.
- acetyl-CoA [cytosol] <=> acetyl-CoA [Golgi apparatus]. MAR08225, encoded by SLC33A1.
- 9-O-acetylated-GD3 [cytosol] <=> 9-O-acetylated-GD3 [extracellular]. MAR08229, no gene assigned.
- 9-O-acetylated-GT3 [cytosol] <=> 9-O-acetylated-GT3 [extracellular]. MAR08231, no gene assigned.
- sphinganine-1-phosphate [cytosol] <=> sphinganine-1-phosphate [extracellular]. MAR08240, no gene assigned.
- sphingosylphosphorylcholine [cytosol] => sphingosylphosphorylcholine [extracellular]. MAR08247, no gene assigned. Closed in the default model.
- galgalgalthcrm heparan sulfate [cytosol] => galgalgalthcrm heparan sulfate [extracellular]. MAR08253, no gene assigned. Closed in the default model.
- fucacgalfucgalacglcgalgluside heparan sulfate [cytosol] => fucacgalfucgalacglcgalgluside heparan sulfate [extracellular]. MAR08266, no gene assigned. Closed in the default model.